A KEGG organism pathway
Organism: Yersinia intermedia (Prokaryotes > Bacteria > Enterobacteria > Yersinia)
Projected from a reference pathway through KEGG orthologs, so not all of it need apply to this organism.

Reactions
2-Hydroxymuconate <=> gamma-Oxalocrotonate (R03966, EC 5.3.2.6). Catalysed by 4-oxalocrotonate tautomerase: dmpI (CH53_1620).
Acetaldehyde => Acetyl-CoA. Acetaldehyde + CoA + NAD+ <=> Acetyl-CoA + NADH + H+ (R00228, EC 1.2.1.10). Catalysed by acetaldehyde dehydrogenase / alcohol dehydrogenase: CH53_3871.
2-Hydroxy-5-methyl-cis,cis-muconate <=> 2-Oxo-5-methyl-cis-muconate (R05389, EC 5.3.2.6). Catalysed by 4-oxalocrotonate tautomerase: dmpI.
2-Oxo-2,3-dihydrofuran-5-acetate => 3-Oxoadipate. 2-Oxo-2,3-dihydrofuran-5-acetate + H2O <=> 3-Oxoadipate (R02991, EC 3.1.1.24). Catalysed by 3-oxoadipate enol-lactonase: CH53_2971.
Phenol => 4-Hydroxybenzoate. 4-Hydroxybenzoate <=> Phenol + CO2 (R01238, EC 4.1.1.61). Catalysed by flavin prenyltransferase: CH53_405.
epsilon-Caprolactone => 6-Hydroxyhexanoic acid. epsilon-Caprolactone + H2O <=> 6-Hydroxyhexanoic acid (R03751, EC 3.1.1.17). Catalysed by gluconolactonase: CH53_4237.
1-Hydroxymethylnaphthalene => 1-Naphthaldehyde. 1-Hydroxymethylnaphthalene + NAD+ <=> 1-Naphthaldehyde + NADH + H+ (R06917, EC 1.1.1.1). Catalysed by S-(hydroxymethyl)glutathione dehydrogenase / alcohol dehydrogenase: CH53_3264; acetaldehyde dehydrogenase / alcohol dehydrogenase: CH53_3871.
(2-Naphthyl)methanol => 2-Naphthaldehyde. (2-Naphthyl)methanol + NAD+ <=> 2-Naphthaldehyde + NADH + H+ (R06927, EC 1.1.1.1). Catalysed by S-(hydroxymethyl)glutathione dehydrogenase / alcohol dehydrogenase: CH53_3264; acetaldehyde dehydrogenase / alcohol dehydrogenase: CH53_3871.

This pathway is Degradation of aromatic compounds - Yersinia intermedia.
KEGG pathway yin01220
Class: Pathway map
